Reactions with no subsystem in Saccharomyces cerevisiae S288C (part 109 of 132)
Subsystem of modelSCE_HSA (edkerk/pcSecYeastSpecies), a genome-scale metabolic model of Saccharomyces cerevisiae S288C. It holds 21267 reactions and 874 genes.

18907. r_YNL036W_peptide_translation
   890 H2O + 445 ATP + 445 GTP + 11 Ala-tRNA(Ala) + 5 Arg-tRNA(Arg) + 19 Asn-tRNA(Asn) + 9 Asp-tRNA(Asp) + 9 Cys-tRNA(Cys) + 12 Gln-tRNA(Gln) + 12 Glu-tRNA(Glu) + 10 Gly-tRNA(Gly) + 10 His-tRNA(His) + 14 Ile-tRNA(Ile) + 23 Leu-tRNA(Leu) + 14 Lys-tRNA(Lys) + 4 Met-tRNA(Met) + 6 Phe-tRNA(Phe) + 7 Pro-tRNA(Pro) + 16 Ser-tRNA(Ser) + 18 Thr-tRNA(Thr) + 2 Trp-tRNA(Trp) + 8 Tyr-tRNA(Tyr) + 13 Val-tRNA(Val) → 890 H+ + 890 phosphate + 445 ADP + 445 GDP + 11 tRNA(Ala) + 5 tRNA(Arg) + 19 tRNA(Asn) + 9 tRNA(Asp) + 9 tRNA(Cys) + 12 tRNA(Gln) + 12 tRNA(Glu) + 10 tRNA(Gly) + 10 tRNA(His) + 14 tRNA(Ile) + 23 tRNA(Leu) + 14 tRNA(Lys) + 4 tRNA(Met) + 6 tRNA(Phe) + 7 tRNA(Pro) + 16 tRNA(Ser) + 18 tRNA(Thr) + 2 tRNA(Trp) + 8 tRNA(Tyr) + 13 tRNA(Val) + YNL036W_peptide  (cytoplasm)

18908. r_YNL037C_peptide_translation
   1446 H2O + 723 ATP + 723 GTP + 29 Ala-tRNA(Ala) + 18 Arg-tRNA(Arg) + 19 Asn-tRNA(Asn) + 18 Asp-tRNA(Asp) + 8 Gln-tRNA(Gln) + 22 Glu-tRNA(Glu) + 32 Gly-tRNA(Gly) + 10 His-tRNA(His) + 32 Ile-tRNA(Ile) + 28 Leu-tRNA(Leu) + 26 Lys-tRNA(Lys) + 9 Met-tRNA(Met) + 12 Phe-tRNA(Phe) + 13 Pro-tRNA(Pro) + 20 Ser-tRNA(Ser) + 30 Thr-tRNA(Thr) + 2 Trp-tRNA(Trp) + 8 Tyr-tRNA(Tyr) + 25 Val-tRNA(Val) → 1446 H+ + 1446 phosphate + 723 ADP + 723 GDP + 29 tRNA(Ala) + 18 tRNA(Arg) + 19 tRNA(Asn) + 18 tRNA(Asp) + 8 tRNA(Gln) + 22 tRNA(Glu) + 32 tRNA(Gly) + 10 tRNA(His) + 32 tRNA(Ile) + 28 tRNA(Leu) + 26 tRNA(Lys) + 9 tRNA(Met) + 12 tRNA(Phe) + 13 tRNA(Pro) + 20 tRNA(Ser) + 30 tRNA(Thr) + 2 tRNA(Trp) + 8 tRNA(Tyr) + 25 tRNA(Val) + YNL037C_peptide  (cytoplasm)

18909. r_YNL038W_peptide_translation
   922 H2O + 461 ATP + 461 GTP + 4 Ala-tRNA(Ala) + 18 Arg-tRNA(Arg) + 13 Asn-tRNA(Asn) + 6 Asp-tRNA(Asp) + 2 Cys-tRNA(Cys) + 10 Gln-tRNA(Gln) + 13 Glu-tRNA(Glu) + 11 Gly-tRNA(Gly) + 2 His-tRNA(His) + 28 Ile-tRNA(Ile) + 24 Leu-tRNA(Leu) + 18 Lys-tRNA(Lys) + 5 Met-tRNA(Met) + 18 Phe-tRNA(Phe) + 7 Pro-tRNA(Pro) + 16 Ser-tRNA(Ser) + 9 Thr-tRNA(Thr) + Trp-tRNA(Trp) + 7 Tyr-tRNA(Tyr) + 18 Val-tRNA(Val) → 922 H+ + 922 phosphate + 461 ADP + 461 GDP + 4 tRNA(Ala) + 18 tRNA(Arg) + 13 tRNA(Asn) + 6 tRNA(Asp) + 2 tRNA(Cys) + 10 tRNA(Gln) + 13 tRNA(Glu) + 11 tRNA(Gly) + 2 tRNA(His) + 28 tRNA(Ile) + 24 tRNA(Leu) + 18 tRNA(Lys) + 5 tRNA(Met) + 18 tRNA(Phe) + 7 tRNA(Pro) + 16 tRNA(Ser) + 9 tRNA(Thr) + tRNA(Trp) + 7 tRNA(Tyr) + 18 tRNA(Val) + YNL038W_peptide  (cytoplasm)

18910. r_YNL045W_peptide_translation
   2690 H2O + 1345 ATP + 1345 GTP + 35 Ala-tRNA(Ala) + 29 Arg-tRNA(Arg) + 33 Asn-tRNA(Asn) + 46 Asp-tRNA(Asp) + 6 Cys-tRNA(Cys) + 25 Gln-tRNA(Gln) + 39 Glu-tRNA(Glu) + 28 Gly-tRNA(Gly) + 21 His-tRNA(His) + 42 Ile-tRNA(Ile) + 66 Leu-tRNA(Leu) + 46 Lys-tRNA(Lys) + 10 Met-tRNA(Met) + 47 Phe-tRNA(Phe) + 34 Pro-tRNA(Pro) + 53 Ser-tRNA(Ser) + 42 Thr-tRNA(Thr) + 13 Trp-tRNA(Trp) + 23 Tyr-tRNA(Tyr) + 34 Val-tRNA(Val) → 2690 H+ + 2690 phosphate + 1345 ADP + 1345 GDP + 35 tRNA(Ala) + 29 tRNA(Arg) + 33 tRNA(Asn) + 46 tRNA(Asp) + 6 tRNA(Cys) + 25 tRNA(Gln) + 39 tRNA(Glu) + 28 tRNA(Gly) + 21 tRNA(His) + 42 tRNA(Ile) + 66 tRNA(Leu) + 46 tRNA(Lys) + 10 tRNA(Met) + 47 tRNA(Phe) + 34 tRNA(Pro) + 53 tRNA(Ser) + 42 tRNA(Thr) + 13 tRNA(Trp) + 23 tRNA(Tyr) + 34 tRNA(Val) + YNL045W_peptide  (cytoplasm)

18911. r_YNL048W_peptide_translation
   2198 H2O + 1099 ATP + 1099 GTP + 24 Ala-tRNA(Ala) + 16 Arg-tRNA(Arg) + 32 Asn-tRNA(Asn) + 30 Asp-tRNA(Asp) + 7 Cys-tRNA(Cys) + 16 Gln-tRNA(Gln) + 26 Glu-tRNA(Glu) + 30 Gly-tRNA(Gly) + 9 His-tRNA(His) + 47 Ile-tRNA(Ile) + 50 Leu-tRNA(Leu) + 53 Lys-tRNA(Lys) + 12 Met-tRNA(Met) + 34 Phe-tRNA(Phe) + 27 Pro-tRNA(Pro) + 39 Ser-tRNA(Ser) + 24 Thr-tRNA(Thr) + 15 Trp-tRNA(Trp) + 24 Tyr-tRNA(Tyr) + 34 Val-tRNA(Val) → 2198 H+ + 2198 phosphate + 1099 ADP + 1099 GDP + 24 tRNA(Ala) + 16 tRNA(Arg) + 32 tRNA(Asn) + 30 tRNA(Asp) + 7 tRNA(Cys) + 16 tRNA(Gln) + 26 tRNA(Glu) + 30 tRNA(Gly) + 9 tRNA(His) + 47 tRNA(Ile) + 50 tRNA(Leu) + 53 tRNA(Lys) + 12 tRNA(Met) + 34 tRNA(Phe) + 27 tRNA(Pro) + 39 tRNA(Ser) + 24 tRNA(Thr) + 15 tRNA(Trp) + 24 tRNA(Tyr) + 34 tRNA(Val) + YNL048W_peptide  (cytoplasm)

18912. r_YNL052W_peptide_translation
   618 H2O + 309 ATP + 309 GTP + 14 Ala-tRNA(Ala) + 9 Arg-tRNA(Arg) + 7 Asn-tRNA(Asn) + 5 Asp-tRNA(Asp) + 11 Gln-tRNA(Gln) + 8 Glu-tRNA(Glu) + 12 Gly-tRNA(Gly) + His-tRNA(His) + 4 Ile-tRNA(Ile) + 13 Leu-tRNA(Leu) + 11 Lys-tRNA(Lys) + 6 Met-tRNA(Met) + 5 Phe-tRNA(Phe) + 6 Pro-tRNA(Pro) + 15 Ser-tRNA(Ser) + 7 Thr-tRNA(Thr) + 6 Trp-tRNA(Trp) + 4 Tyr-tRNA(Tyr) + 10 Val-tRNA(Val) → 618 H+ + 618 phosphate + 309 ADP + 309 GDP + 14 tRNA(Ala) + 9 tRNA(Arg) + 7 tRNA(Asn) + 5 tRNA(Asp) + 11 tRNA(Gln) + 8 tRNA(Glu) + 12 tRNA(Gly) + tRNA(His) + 4 tRNA(Ile) + 13 tRNA(Leu) + 11 tRNA(Lys) + 6 tRNA(Met) + 5 tRNA(Phe) + 6 tRNA(Pro) + 15 tRNA(Ser) + 7 tRNA(Thr) + 6 tRNA(Trp) + 4 tRNA(Tyr) + 10 tRNA(Val) + YNL052W_peptide  (cytoplasm)

18913. r_YNL065W_peptide_translation
   2350 H2O + 1175 ATP + 1175 GTP + 33 Ala-tRNA(Ala) + 25 Arg-tRNA(Arg) + 20 Asn-tRNA(Asn) + 23 Asp-tRNA(Asp) + 15 Cys-tRNA(Cys) + 17 Gln-tRNA(Gln) + 20 Glu-tRNA(Glu) + 46 Gly-tRNA(Gly) + 7 His-tRNA(His) + 48 Ile-tRNA(Ile) + 64 Leu-tRNA(Leu) + 32 Lys-tRNA(Lys) + 19 Met-tRNA(Met) + 38 Phe-tRNA(Phe) + 25 Pro-tRNA(Pro) + 51 Ser-tRNA(Ser) + 42 Thr-tRNA(Thr) + 10 Trp-tRNA(Trp) + 21 Tyr-tRNA(Tyr) + 31 Val-tRNA(Val) → 2350 H+ + 2350 phosphate + 1175 ADP + 1175 GDP + 33 tRNA(Ala) + 25 tRNA(Arg) + 20 tRNA(Asn) + 23 tRNA(Asp) + 15 tRNA(Cys) + 17 tRNA(Gln) + 20 tRNA(Glu) + 46 tRNA(Gly) + 7 tRNA(His) + 48 tRNA(Ile) + 64 tRNA(Leu) + 32 tRNA(Lys) + 19 tRNA(Met) + 38 tRNA(Phe) + 25 tRNA(Pro) + 51 tRNA(Ser) + 42 tRNA(Thr) + 10 tRNA(Trp) + 21 tRNA(Tyr) + 31 tRNA(Val) + YNL065W_peptide  (cytoplasm)

18914. r_YNL071W_peptide_translation
   1934 H2O + 967 ATP + 967 GTP + 55 Ala-tRNA(Ala) + 18 Arg-tRNA(Arg) + 20 Asn-tRNA(Asn) + 22 Asp-tRNA(Asp) + 3 Cys-tRNA(Cys) + 18 Gln-tRNA(Gln) + 34 Glu-tRNA(Glu) + 25 Gly-tRNA(Gly) + 3 His-tRNA(His) + 36 Ile-tRNA(Ile) + 34 Leu-tRNA(Leu) + 39 Lys-tRNA(Lys) + 11 Met-tRNA(Met) + 13 Phe-tRNA(Phe) + 29 Pro-tRNA(Pro) + 46 Ser-tRNA(Ser) + 36 Thr-tRNA(Thr) + 2 Trp-tRNA(Trp) + 9 Tyr-tRNA(Tyr) + 30 Val-tRNA(Val) → 1934 H+ + 1934 phosphate + 967 ADP + 967 GDP + 55 tRNA(Ala) + 18 tRNA(Arg) + 20 tRNA(Asn) + 22 tRNA(Asp) + 3 tRNA(Cys) + 18 tRNA(Gln) + 34 tRNA(Glu) + 25 tRNA(Gly) + 3 tRNA(His) + 36 tRNA(Ile) + 34 tRNA(Leu) + 39 tRNA(Lys) + 11 tRNA(Met) + 13 tRNA(Phe) + 29 tRNA(Pro) + 46 tRNA(Ser) + 36 tRNA(Thr) + 2 tRNA(Trp) + 9 tRNA(Tyr) + 30 tRNA(Val) + YNL071W_peptide  (cytoplasm)

18915. r_YNL073W_peptide_translation
   2310 H2O + 1155 ATP + 1155 GTP + 21 Ala-tRNA(Ala) + 30 Arg-tRNA(Arg) + 35 Asn-tRNA(Asn) + 31 Asp-tRNA(Asp) + 9 Cys-tRNA(Cys) + 27 Gln-tRNA(Gln) + 35 Glu-tRNA(Glu) + 28 Gly-tRNA(Gly) + 9 His-tRNA(His) + 36 Ile-tRNA(Ile) + 72 Leu-tRNA(Leu) + 48 Lys-tRNA(Lys) + 13 Met-tRNA(Met) + 30 Phe-tRNA(Phe) + 27 Pro-tRNA(Pro) + 44 Ser-tRNA(Ser) + 29 Thr-tRNA(Thr) + 4 Trp-tRNA(Trp) + 20 Tyr-tRNA(Tyr) + 29 Val-tRNA(Val) → 2310 H+ + 2310 phosphate + 1155 ADP + 1155 GDP + 21 tRNA(Ala) + 30 tRNA(Arg) + 35 tRNA(Asn) + 31 tRNA(Asp) + 9 tRNA(Cys) + 27 tRNA(Gln) + 35 tRNA(Glu) + 28 tRNA(Gly) + 9 tRNA(His) + 36 tRNA(Ile) + 72 tRNA(Leu) + 48 tRNA(Lys) + 13 tRNA(Met) + 30 tRNA(Phe) + 27 tRNA(Pro) + 44 tRNA(Ser) + 29 tRNA(Thr) + 4 tRNA(Trp) + 20 tRNA(Tyr) + 29 tRNA(Val) + YNL073W_peptide  (cytoplasm)

18916. r_YNL092W_peptide_translation
   1606 H2O + 803 ATP + 803 GTP + 20 Ala-tRNA(Ala) + 17 Arg-tRNA(Arg) + 26 Asn-tRNA(Asn) + 21 Asp-tRNA(Asp) + 11 Cys-tRNA(Cys) + 12 Gln-tRNA(Gln) + 26 Glu-tRNA(Glu) + 26 Gly-tRNA(Gly) + 9 His-tRNA(His) + 31 Ile-tRNA(Ile) + 36 Leu-tRNA(Leu) + 22 Lys-tRNA(Lys) + 13 Met-tRNA(Met) + 17 Phe-tRNA(Phe) + 17 Pro-tRNA(Pro) + 36 Ser-tRNA(Ser) + 15 Thr-tRNA(Thr) + 6 Trp-tRNA(Trp) + 22 Tyr-tRNA(Tyr) + 18 Val-tRNA(Val) → 1606 H+ + 1606 phosphate + 803 ADP + 803 GDP + 20 tRNA(Ala) + 17 tRNA(Arg) + 26 tRNA(Asn) + 21 tRNA(Asp) + 11 tRNA(Cys) + 12 tRNA(Gln) + 26 tRNA(Glu) + 26 tRNA(Gly) + 9 tRNA(His) + 31 tRNA(Ile) + 36 tRNA(Leu) + 22 tRNA(Lys) + 13 tRNA(Met) + 17 tRNA(Phe) + 17 tRNA(Pro) + 36 tRNA(Ser) + 15 tRNA(Thr) + 6 tRNA(Trp) + 22 tRNA(Tyr) + 18 tRNA(Val) + YNL092W_peptide  (cytoplasm)

18917. r_YNL101W_peptide_translation
   2858 H2O + 1429 ATP + 1429 GTP + 35 Ala-tRNA(Ala) + 34 Arg-tRNA(Arg) + 43 Asn-tRNA(Asn) + 33 Asp-tRNA(Asp) + 4 Cys-tRNA(Cys) + 16 Gln-tRNA(Gln) + 22 Glu-tRNA(Glu) + 42 Gly-tRNA(Gly) + 15 His-tRNA(His) + 66 Ile-tRNA(Ile) + 75 Leu-tRNA(Leu) + 35 Lys-tRNA(Lys) + 21 Met-tRNA(Met) + 54 Phe-tRNA(Phe) + 35 Pro-tRNA(Pro) + 75 Ser-tRNA(Ser) + 35 Thr-tRNA(Thr) + 6 Trp-tRNA(Trp) + 22 Tyr-tRNA(Tyr) + 46 Val-tRNA(Val) → 2858 H+ + 2858 phosphate + 1429 ADP + 1429 GDP + 35 tRNA(Ala) + 34 tRNA(Arg) + 43 tRNA(Asn) + 33 tRNA(Asp) + 4 tRNA(Cys) + 16 tRNA(Gln) + 22 tRNA(Glu) + 42 tRNA(Gly) + 15 tRNA(His) + 66 tRNA(Ile) + 75 tRNA(Leu) + 35 tRNA(Lys) + 21 tRNA(Met) + 54 tRNA(Phe) + 35 tRNA(Pro) + 75 tRNA(Ser) + 35 tRNA(Thr) + 6 tRNA(Trp) + 22 tRNA(Tyr) + 46 tRNA(Val) + YNL101W_peptide  (cytoplasm)

18918. r_YNL104C_peptide_translation
   2482 H2O + 1241 ATP + 1241 GTP + 56 Ala-tRNA(Ala) + 33 Arg-tRNA(Arg) + 34 Asn-tRNA(Asn) + 37 Asp-tRNA(Asp) + 9 Cys-tRNA(Cys) + 22 Gln-tRNA(Gln) + 44 Glu-tRNA(Glu) + 38 Gly-tRNA(Gly) + 12 His-tRNA(His) + 35 Ile-tRNA(Ile) + 41 Leu-tRNA(Leu) + 37 Lys-tRNA(Lys) + 10 Met-tRNA(Met) + 23 Phe-tRNA(Phe) + 27 Pro-tRNA(Pro) + 55 Ser-tRNA(Ser) + 30 Thr-tRNA(Thr) + 7 Trp-tRNA(Trp) + 20 Tyr-tRNA(Tyr) + 50 Val-tRNA(Val) → 2482 H+ + 2482 phosphate + 1241 ADP + 1241 GDP + 56 tRNA(Ala) + 33 tRNA(Arg) + 34 tRNA(Asn) + 37 tRNA(Asp) + 9 tRNA(Cys) + 22 tRNA(Gln) + 44 tRNA(Glu) + 38 tRNA(Gly) + 12 tRNA(His) + 35 tRNA(Ile) + 41 tRNA(Leu) + 37 tRNA(Lys) + 10 tRNA(Met) + 23 tRNA(Phe) + 27 tRNA(Pro) + 55 tRNA(Ser) + 30 tRNA(Thr) + 7 tRNA(Trp) + 20 tRNA(Tyr) + 50 tRNA(Val) + YNL104C_peptide  (cytoplasm)

18919. r_YNL106C_peptide_translation
   4738 H2O + 2369 ATP + 2369 GTP + 57 Ala-tRNA(Ala) + 63 Arg-tRNA(Arg) + 63 Asn-tRNA(Asn) + 69 Asp-tRNA(Asp) + 14 Cys-tRNA(Cys) + 41 Gln-tRNA(Gln) + 71 Glu-tRNA(Glu) + 59 Gly-tRNA(Gly) + 25 His-tRNA(His) + 76 Ile-tRNA(Ile) + 105 Leu-tRNA(Leu) + 91 Lys-tRNA(Lys) + 14 Met-tRNA(Met) + 56 Phe-tRNA(Phe) + 70 Pro-tRNA(Pro) + 123 Ser-tRNA(Ser) + 75 Thr-tRNA(Thr) + 9 Trp-tRNA(Trp) + 40 Tyr-tRNA(Tyr) + 63 Val-tRNA(Val) → 4738 H+ + 4738 phosphate + 2369 ADP + 2369 GDP + 57 tRNA(Ala) + 63 tRNA(Arg) + 63 tRNA(Asn) + 69 tRNA(Asp) + 14 tRNA(Cys) + 41 tRNA(Gln) + 71 tRNA(Glu) + 59 tRNA(Gly) + 25 tRNA(His) + 76 tRNA(Ile) + 105 tRNA(Leu) + 91 tRNA(Lys) + 14 tRNA(Met) + 56 tRNA(Phe) + 70 tRNA(Pro) + 123 tRNA(Ser) + 75 tRNA(Thr) + 9 tRNA(Trp) + 40 tRNA(Tyr) + 63 tRNA(Val) + YNL106C_peptide  (cytoplasm)

18920. r_YNL117W_peptide_translation
   2222 H2O + 1111 ATP + 1111 GTP + 36 Ala-tRNA(Ala) + 26 Arg-tRNA(Arg) + 39 Asn-tRNA(Asn) + 31 Asp-tRNA(Asp) + 6 Cys-tRNA(Cys) + 18 Gln-tRNA(Gln) + 33 Glu-tRNA(Glu) + 30 Gly-tRNA(Gly) + 14 His-tRNA(His) + 39 Ile-tRNA(Ile) + 55 Leu-tRNA(Leu) + 36 Lys-tRNA(Lys) + 16 Met-tRNA(Met) + 21 Phe-tRNA(Phe) + 33 Pro-tRNA(Pro) + 23 Ser-tRNA(Ser) + 37 Thr-tRNA(Thr) + 8 Trp-tRNA(Trp) + 19 Tyr-tRNA(Tyr) + 35 Val-tRNA(Val) → 2222 H+ + 2222 phosphate + 1111 ADP + 1111 GDP + 36 tRNA(Ala) + 26 tRNA(Arg) + 39 tRNA(Asn) + 31 tRNA(Asp) + 6 tRNA(Cys) + 18 tRNA(Gln) + 33 tRNA(Glu) + 30 tRNA(Gly) + 14 tRNA(His) + 39 tRNA(Ile) + 55 tRNA(Leu) + 36 tRNA(Lys) + 16 tRNA(Met) + 21 tRNA(Phe) + 33 tRNA(Pro) + 23 tRNA(Ser) + 37 tRNA(Thr) + 8 tRNA(Trp) + 19 tRNA(Tyr) + 35 tRNA(Val) + YNL117W_peptide  (cytoplasm)

18921. r_YNL129W_peptide_translation
   966 H2O + 483 ATP + 483 GTP + 13 Ala-tRNA(Ala) + 7 Arg-tRNA(Arg) + 13 Asn-tRNA(Asn) + 25 Asp-tRNA(Asp) + 3 Cys-tRNA(Cys) + 6 Gln-tRNA(Gln) + 12 Glu-tRNA(Glu) + 9 Gly-tRNA(Gly) + 5 His-tRNA(His) + 17 Ile-tRNA(Ile) + 20 Leu-tRNA(Leu) + 28 Lys-tRNA(Lys) + 3 Met-tRNA(Met) + 14 Phe-tRNA(Phe) + 9 Pro-tRNA(Pro) + 14 Ser-tRNA(Ser) + 12 Thr-tRNA(Thr) + 4 Trp-tRNA(Trp) + 10 Tyr-tRNA(Tyr) + 17 Val-tRNA(Val) → 966 H+ + 966 phosphate + 483 ADP + 483 GDP + 13 tRNA(Ala) + 7 tRNA(Arg) + 13 tRNA(Asn) + 25 tRNA(Asp) + 3 tRNA(Cys) + 6 tRNA(Gln) + 12 tRNA(Glu) + 9 tRNA(Gly) + 5 tRNA(His) + 17 tRNA(Ile) + 20 tRNA(Leu) + 28 tRNA(Lys) + 3 tRNA(Met) + 14 tRNA(Phe) + 9 tRNA(Pro) + 14 tRNA(Ser) + 12 tRNA(Thr) + 4 tRNA(Trp) + 10 tRNA(Tyr) + 17 tRNA(Val) + YNL129W_peptide  (cytoplasm)

18922. r_YNL130C_peptide_translation
   1578 H2O + 789 ATP + 789 GTP + 23 Ala-tRNA(Ala) + 8 Arg-tRNA(Arg) + 11 Asn-tRNA(Asn) + 14 Asp-tRNA(Asp) + 8 Cys-tRNA(Cys) + 15 Gln-tRNA(Gln) + 10 Glu-tRNA(Glu) + 22 Gly-tRNA(Gly) + 11 His-tRNA(His) + 37 Ile-tRNA(Ile) + 41 Leu-tRNA(Leu) + 11 Lys-tRNA(Lys) + 15 Met-tRNA(Met) + 37 Phe-tRNA(Phe) + 18 Pro-tRNA(Pro) + 29 Ser-tRNA(Ser) + 29 Thr-tRNA(Thr) + 7 Trp-tRNA(Trp) + 23 Tyr-tRNA(Tyr) + 25 Val-tRNA(Val) → 1578 H+ + 1578 phosphate + 789 ADP + 789 GDP + 23 tRNA(Ala) + 8 tRNA(Arg) + 11 tRNA(Asn) + 14 tRNA(Asp) + 8 tRNA(Cys) + 15 tRNA(Gln) + 10 tRNA(Glu) + 22 tRNA(Gly) + 11 tRNA(His) + 37 tRNA(Ile) + 41 tRNA(Leu) + 11 tRNA(Lys) + 15 tRNA(Met) + 37 tRNA(Phe) + 18 tRNA(Pro) + 29 tRNA(Ser) + 29 tRNA(Thr) + 7 tRNA(Trp) + 23 tRNA(Tyr) + 25 tRNA(Val) + YNL130C_peptide  (cytoplasm)

18923. r_YNL141W_peptide_translation
   1394 H2O + 697 ATP + 697 GTP + 18 Ala-tRNA(Ala) + 12 Arg-tRNA(Arg) + 9 Asn-tRNA(Asn) + 28 Asp-tRNA(Asp) + 7 Cys-tRNA(Cys) + 14 Gln-tRNA(Gln) + 27 Glu-tRNA(Glu) + 18 Gly-tRNA(Gly) + 13 His-tRNA(His) + 18 Ile-tRNA(Ile) + 41 Leu-tRNA(Leu) + 26 Lys-tRNA(Lys) + 4 Met-tRNA(Met) + 20 Phe-tRNA(Phe) + 17 Pro-tRNA(Pro) + 23 Ser-tRNA(Ser) + 16 Thr-tRNA(Thr) + 4 Trp-tRNA(Trp) + 12 Tyr-tRNA(Tyr) + 21 Val-tRNA(Val) → 1394 H+ + 1394 phosphate + 697 ADP + 697 GDP + 18 tRNA(Ala) + 12 tRNA(Arg) + 9 tRNA(Asn) + 28 tRNA(Asp) + 7 tRNA(Cys) + 14 tRNA(Gln) + 27 tRNA(Glu) + 18 tRNA(Gly) + 13 tRNA(His) + 18 tRNA(Ile) + 41 tRNA(Leu) + 26 tRNA(Lys) + 4 tRNA(Met) + 20 tRNA(Phe) + 17 tRNA(Pro) + 23 tRNA(Ser) + 16 tRNA(Thr) + 4 tRNA(Trp) + 12 tRNA(Tyr) + 21 tRNA(Val) + YNL141W_peptide  (cytoplasm)

18924. r_YNL142W_peptide_translation
   2002 H2O + 1001 ATP + 1001 GTP + 47 Ala-tRNA(Ala) + 13 Arg-tRNA(Arg) + 20 Asn-tRNA(Asn) + 19 Asp-tRNA(Asp) + 12 Cys-tRNA(Cys) + 7 Gln-tRNA(Gln) + 13 Glu-tRNA(Glu) + 60 Gly-tRNA(Gly) + 10 His-tRNA(His) + 33 Ile-tRNA(Ile) + 48 Leu-tRNA(Leu) + 15 Lys-tRNA(Lys) + 17 Met-tRNA(Met) + 24 Phe-tRNA(Phe) + 19 Pro-tRNA(Pro) + 37 Ser-tRNA(Ser) + 36 Thr-tRNA(Thr) + 17 Trp-tRNA(Trp) + 17 Tyr-tRNA(Tyr) + 36 Val-tRNA(Val) → 2002 H+ + 2002 phosphate + 1001 ADP + 1001 GDP + 47 tRNA(Ala) + 13 tRNA(Arg) + 20 tRNA(Asn) + 19 tRNA(Asp) + 12 tRNA(Cys) + 7 tRNA(Gln) + 13 tRNA(Glu) + 60 tRNA(Gly) + 10 tRNA(His) + 33 tRNA(Ile) + 48 tRNA(Leu) + 15 tRNA(Lys) + 17 tRNA(Met) + 24 tRNA(Phe) + 19 tRNA(Pro) + 37 tRNA(Ser) + 36 tRNA(Thr) + 17 tRNA(Trp) + 17 tRNA(Tyr) + 36 tRNA(Val) + YNL142W_peptide  (cytoplasm)

18925. r_YNL169C_peptide_translation
   2006 H2O + 1003 ATP + 1003 GTP + 25 Ala-tRNA(Ala) + 29 Arg-tRNA(Arg) + 28 Asn-tRNA(Asn) + 21 Asp-tRNA(Asp) + 5 Cys-tRNA(Cys) + 17 Gln-tRNA(Gln) + 30 Glu-tRNA(Glu) + 36 Gly-tRNA(Gly) + 12 His-tRNA(His) + 21 Ile-tRNA(Ile) + 48 Leu-tRNA(Leu) + 32 Lys-tRNA(Lys) + 15 Met-tRNA(Met) + 33 Phe-tRNA(Phe) + 22 Pro-tRNA(Pro) + 43 Ser-tRNA(Ser) + 26 Thr-tRNA(Thr) + 8 Trp-tRNA(Trp) + 13 Tyr-tRNA(Tyr) + 37 Val-tRNA(Val) → 2006 H+ + 2006 phosphate + 1003 ADP + 1003 GDP + 25 tRNA(Ala) + 29 tRNA(Arg) + 28 tRNA(Asn) + 21 tRNA(Asp) + 5 tRNA(Cys) + 17 tRNA(Gln) + 30 tRNA(Glu) + 36 tRNA(Gly) + 12 tRNA(His) + 21 tRNA(Ile) + 48 tRNA(Leu) + 32 tRNA(Lys) + 15 tRNA(Met) + 33 tRNA(Phe) + 22 tRNA(Pro) + 43 tRNA(Ser) + 26 tRNA(Thr) + 8 tRNA(Trp) + 13 tRNA(Tyr) + 37 tRNA(Val) + YNL169C_peptide  (cytoplasm)

18926. r_YNL191W_peptide_translation
   1434 H2O + 717 ATP + 717 GTP + 24 Ala-tRNA(Ala) + 22 Arg-tRNA(Arg) + 16 Asn-tRNA(Asn) + 23 Asp-tRNA(Asp) + 6 Cys-tRNA(Cys) + 8 Gln-tRNA(Gln) + 21 Glu-tRNA(Glu) + 20 Gly-tRNA(Gly) + 11 His-tRNA(His) + 20 Ile-tRNA(Ile) + 37 Leu-tRNA(Leu) + 21 Lys-tRNA(Lys) + 7 Met-tRNA(Met) + 17 Phe-tRNA(Phe) + 19 Pro-tRNA(Pro) + 28 Ser-tRNA(Ser) + 25 Thr-tRNA(Thr) + 3 Trp-tRNA(Trp) + 12 Tyr-tRNA(Tyr) + 18 Val-tRNA(Val) → 1434 H+ + 1434 phosphate + 717 ADP + 717 GDP + 24 tRNA(Ala) + 22 tRNA(Arg) + 16 tRNA(Asn) + 23 tRNA(Asp) + 6 tRNA(Cys) + 8 tRNA(Gln) + 21 tRNA(Glu) + 20 tRNA(Gly) + 11 tRNA(His) + 20 tRNA(Ile) + 37 tRNA(Leu) + 21 tRNA(Lys) + 7 tRNA(Met) + 17 tRNA(Phe) + 19 tRNA(Pro) + 28 tRNA(Ser) + 25 tRNA(Thr) + 3 tRNA(Trp) + 12 tRNA(Tyr) + 18 tRNA(Val) + YNL191W_peptide  (cytoplasm)

18927. r_YNL192W_peptide_translation
   4530 H2O + 2265 ATP + 2265 GTP + 50 Ala-tRNA(Ala) + 52 Arg-tRNA(Arg) + 92 Asn-tRNA(Asn) + 58 Asp-tRNA(Asp) + 16 Cys-tRNA(Cys) + 42 Gln-tRNA(Gln) + 67 Glu-tRNA(Glu) + 58 Gly-tRNA(Gly) + 22 His-tRNA(His) + 78 Ile-tRNA(Ile) + 95 Leu-tRNA(Leu) + 57 Lys-tRNA(Lys) + 30 Met-tRNA(Met) + 66 Phe-tRNA(Phe) + 45 Pro-tRNA(Pro) + 102 Ser-tRNA(Ser) + 65 Thr-tRNA(Thr) + 14 Trp-tRNA(Trp) + 62 Tyr-tRNA(Tyr) + 61 Val-tRNA(Val) → 4530 H+ + 4530 phosphate + 2265 ADP + 2265 GDP + 50 tRNA(Ala) + 52 tRNA(Arg) + 92 tRNA(Asn) + 58 tRNA(Asp) + 16 tRNA(Cys) + 42 tRNA(Gln) + 67 tRNA(Glu) + 58 tRNA(Gly) + 22 tRNA(His) + 78 tRNA(Ile) + 95 tRNA(Leu) + 57 tRNA(Lys) + 30 tRNA(Met) + 66 tRNA(Phe) + 45 tRNA(Pro) + 102 tRNA(Ser) + 65 tRNA(Thr) + 14 tRNA(Trp) + 62 tRNA(Tyr) + 61 tRNA(Val) + YNL192W_peptide  (cytoplasm)

18928. r_YNL202W_peptide_translation
   1174 H2O + 587 ATP + 587 GTP + 36 Ala-tRNA(Ala) + 9 Arg-tRNA(Arg) + 12 Asn-tRNA(Asn) + 14 Asp-tRNA(Asp) + 5 Cys-tRNA(Cys) + 7 Gln-tRNA(Gln) + 14 Glu-tRNA(Glu) + 29 Gly-tRNA(Gly) + 4 His-tRNA(His) + 16 Ile-tRNA(Ile) + 27 Leu-tRNA(Leu) + 27 Lys-tRNA(Lys) + 4 Met-tRNA(Met) + 15 Phe-tRNA(Phe) + 8 Pro-tRNA(Pro) + 15 Ser-tRNA(Ser) + 17 Thr-tRNA(Thr) + 2 Trp-tRNA(Trp) + 7 Tyr-tRNA(Tyr) + 25 Val-tRNA(Val) → 1174 H+ + 1174 phosphate + 587 ADP + 587 GDP + 36 tRNA(Ala) + 9 tRNA(Arg) + 12 tRNA(Asn) + 14 tRNA(Asp) + 5 tRNA(Cys) + 7 tRNA(Gln) + 14 tRNA(Glu) + 29 tRNA(Gly) + 4 tRNA(His) + 16 tRNA(Ile) + 27 tRNA(Leu) + 27 tRNA(Lys) + 4 tRNA(Met) + 15 tRNA(Phe) + 8 tRNA(Pro) + 15 tRNA(Ser) + 17 tRNA(Thr) + 2 tRNA(Trp) + 7 tRNA(Tyr) + 25 tRNA(Val) + YNL202W_peptide  (cytoplasm)

18929. r_YNL219C_peptide_translation
   2226 H2O + 1113 ATP + 1113 GTP + 33 Ala-tRNA(Ala) + 20 Arg-tRNA(Arg) + 34 Asn-tRNA(Asn) + 15 Asp-tRNA(Asp) + 11 Cys-tRNA(Cys) + 12 Gln-tRNA(Gln) + 21 Glu-tRNA(Glu) + 27 Gly-tRNA(Gly) + 11 His-tRNA(His) + 47 Ile-tRNA(Ile) + 74 Leu-tRNA(Leu) + 25 Lys-tRNA(Lys) + 8 Met-tRNA(Met) + 45 Phe-tRNA(Phe) + 33 Pro-tRNA(Pro) + 37 Ser-tRNA(Ser) + 27 Thr-tRNA(Thr) + 16 Trp-tRNA(Trp) + 27 Tyr-tRNA(Tyr) + 33 Val-tRNA(Val) → 2226 H+ + 2226 phosphate + 1113 ADP + 1113 GDP + 33 tRNA(Ala) + 20 tRNA(Arg) + 34 tRNA(Asn) + 15 tRNA(Asp) + 11 tRNA(Cys) + 12 tRNA(Gln) + 21 tRNA(Glu) + 27 tRNA(Gly) + 11 tRNA(His) + 47 tRNA(Ile) + 74 tRNA(Leu) + 25 tRNA(Lys) + 8 tRNA(Met) + 45 tRNA(Phe) + 33 tRNA(Pro) + 37 tRNA(Ser) + 27 tRNA(Thr) + 16 tRNA(Trp) + 27 tRNA(Tyr) + 33 tRNA(Val) + YNL219C_peptide  (cytoplasm)

18930. r_YNL220W_peptide_translation
   1738 H2O + 869 ATP + 869 GTP + 19 Ala-tRNA(Ala) + 20 Arg-tRNA(Arg) + 19 Asn-tRNA(Asn) + 24 Asp-tRNA(Asp) + 3 Cys-tRNA(Cys) + 10 Gln-tRNA(Gln) + 31 Glu-tRNA(Glu) + 45 Gly-tRNA(Gly) + 9 His-tRNA(His) + 23 Ile-tRNA(Ile) + 45 Leu-tRNA(Leu) + 37 Lys-tRNA(Lys) + 6 Met-tRNA(Met) + 17 Phe-tRNA(Phe) + 17 Pro-tRNA(Pro) + 19 Ser-tRNA(Ser) + 26 Thr-tRNA(Thr) + 5 Trp-tRNA(Trp) + 18 Tyr-tRNA(Tyr) + 41 Val-tRNA(Val) → 1738 H+ + 1738 phosphate + 869 ADP + 869 GDP + 19 tRNA(Ala) + 20 tRNA(Arg) + 19 tRNA(Asn) + 24 tRNA(Asp) + 3 tRNA(Cys) + 10 tRNA(Gln) + 31 tRNA(Glu) + 45 tRNA(Gly) + 9 tRNA(His) + 23 tRNA(Ile) + 45 tRNA(Leu) + 37 tRNA(Lys) + 6 tRNA(Met) + 17 tRNA(Phe) + 17 tRNA(Pro) + 19 tRNA(Ser) + 26 tRNA(Thr) + 5 tRNA(Trp) + 18 tRNA(Tyr) + 41 tRNA(Val) + YNL220W_peptide  (cytoplasm)

18931. r_YNL229C_peptide_translation
   1422 H2O + 711 ATP + 711 GTP + 25 Ala-tRNA(Ala) + 19 Arg-tRNA(Arg) + 46 Asn-tRNA(Asn) + 15 Asp-tRNA(Asp) + 18 Gln-tRNA(Gln) + 21 Glu-tRNA(Glu) + 19 Gly-tRNA(Gly) + 11 His-tRNA(His) + 18 Ile-tRNA(Ile) + 26 Leu-tRNA(Leu) + 11 Lys-tRNA(Lys) + 11 Met-tRNA(Met) + 19 Phe-tRNA(Phe) + 12 Pro-tRNA(Pro) + 27 Ser-tRNA(Ser) + 16 Thr-tRNA(Thr) + 6 Trp-tRNA(Trp) + 11 Tyr-tRNA(Tyr) + 24 Val-tRNA(Val) → 1422 H+ + 1422 phosphate + 711 ADP + 711 GDP + 25 tRNA(Ala) + 19 tRNA(Arg) + 46 tRNA(Asn) + 15 tRNA(Asp) + 18 tRNA(Gln) + 21 tRNA(Glu) + 19 tRNA(Gly) + 11 tRNA(His) + 18 tRNA(Ile) + 26 tRNA(Leu) + 11 tRNA(Lys) + 11 tRNA(Met) + 19 tRNA(Phe) + 12 tRNA(Pro) + 27 tRNA(Ser) + 16 tRNA(Thr) + 6 tRNA(Trp) + 11 tRNA(Tyr) + 24 tRNA(Val) + YNL229C_peptide  (cytoplasm)

18932. r_YNL241C_peptide_translation
   2026 H2O + 1013 ATP + 1013 GTP + 29 Ala-tRNA(Ala) + 25 Arg-tRNA(Arg) + 21 Asn-tRNA(Asn) + 37 Asp-tRNA(Asp) + Cys-tRNA(Cys) + 15 Gln-tRNA(Gln) + 38 Glu-tRNA(Glu) + 32 Gly-tRNA(Gly) + 10 His-tRNA(His) + 27 Ile-tRNA(Ile) + 45 Leu-tRNA(Leu) + 43 Lys-tRNA(Lys) + 12 Met-tRNA(Met) + 27 Phe-tRNA(Phe) + 29 Pro-tRNA(Pro) + 30 Ser-tRNA(Ser) + 22 Thr-tRNA(Thr) + 5 Trp-tRNA(Trp) + 21 Tyr-tRNA(Tyr) + 37 Val-tRNA(Val) → 2026 H+ + 2026 phosphate + 1013 ADP + 1013 GDP + 29 tRNA(Ala) + 25 tRNA(Arg) + 21 tRNA(Asn) + 37 tRNA(Asp) + tRNA(Cys) + 15 tRNA(Gln) + 38 tRNA(Glu) + 32 tRNA(Gly) + 10 tRNA(His) + 27 tRNA(Ile) + 45 tRNA(Leu) + 43 tRNA(Lys) + 12 tRNA(Met) + 27 tRNA(Phe) + 29 tRNA(Pro) + 30 tRNA(Ser) + 22 tRNA(Thr) + 5 tRNA(Trp) + 21 tRNA(Tyr) + 37 tRNA(Val) + YNL241C_peptide  (cytoplasm)

18933. r_YNL247W_peptide_translation
   3074 H2O + 1537 ATP + 1537 GTP + 49 Ala-tRNA(Ala) + 24 Arg-tRNA(Arg) + 50 Asn-tRNA(Asn) + 53 Asp-tRNA(Asp) + 6 Cys-tRNA(Cys) + 37 Gln-tRNA(Gln) + 53 Glu-tRNA(Glu) + 34 Gly-tRNA(Gly) + 16 His-tRNA(His) + 51 Ile-tRNA(Ile) + 66 Leu-tRNA(Leu) + 77 Lys-tRNA(Lys) + 13 Met-tRNA(Met) + 38 Phe-tRNA(Phe) + 30 Pro-tRNA(Pro) + 54 Ser-tRNA(Ser) + 43 Thr-tRNA(Thr) + 14 Trp-tRNA(Trp) + 21 Tyr-tRNA(Tyr) + 39 Val-tRNA(Val) → 3074 H+ + 3074 phosphate + 1537 ADP + 1537 GDP + 49 tRNA(Ala) + 24 tRNA(Arg) + 50 tRNA(Asn) + 53 tRNA(Asp) + 6 tRNA(Cys) + 37 tRNA(Gln) + 53 tRNA(Glu) + 34 tRNA(Gly) + 16 tRNA(His) + 51 tRNA(Ile) + 66 tRNA(Leu) + 77 tRNA(Lys) + 13 tRNA(Met) + 38 tRNA(Phe) + 30 tRNA(Pro) + 54 tRNA(Ser) + 43 tRNA(Thr) + 14 tRNA(Trp) + 21 tRNA(Tyr) + 39 tRNA(Val) + YNL247W_peptide  (cytoplasm)

18934. r_YNL256W_peptide_translation
   3302 H2O + 1651 ATP + 1651 GTP + 39 Ala-tRNA(Ala) + 35 Arg-tRNA(Arg) + 44 Asn-tRNA(Asn) + 52 Asp-tRNA(Asp) + 12 Cys-tRNA(Cys) + 31 Gln-tRNA(Gln) + 55 Glu-tRNA(Glu) + 38 Gly-tRNA(Gly) + 21 His-tRNA(His) + 71 Ile-tRNA(Ile) + 76 Leu-tRNA(Leu) + 60 Lys-tRNA(Lys) + 20 Met-tRNA(Met) + 36 Phe-tRNA(Phe) + 38 Pro-tRNA(Pro) + 67 Ser-tRNA(Ser) + 41 Thr-tRNA(Thr) + 7 Trp-tRNA(Trp) + 20 Tyr-tRNA(Tyr) + 62 Val-tRNA(Val) → 3302 H+ + 3302 phosphate + 1651 ADP + 1651 GDP + 39 tRNA(Ala) + 35 tRNA(Arg) + 44 tRNA(Asn) + 52 tRNA(Asp) + 12 tRNA(Cys) + 31 tRNA(Gln) + 55 tRNA(Glu) + 38 tRNA(Gly) + 21 tRNA(His) + 71 tRNA(Ile) + 76 tRNA(Leu) + 60 tRNA(Lys) + 20 tRNA(Met) + 36 tRNA(Phe) + 38 tRNA(Pro) + 67 tRNA(Ser) + 41 tRNA(Thr) + 7 tRNA(Trp) + 20 tRNA(Tyr) + 62 tRNA(Val) + YNL256W_peptide  (cytoplasm)

18935. r_YNL267W_peptide_translation
   4270 H2O + 2135 ATP + 2135 GTP + 71 Ala-tRNA(Ala) + 53 Arg-tRNA(Arg) + 75 Asn-tRNA(Asn) + 69 Asp-tRNA(Asp) + 8 Cys-tRNA(Cys) + 47 Gln-tRNA(Gln) + 74 Glu-tRNA(Glu) + 48 Gly-tRNA(Gly) + 22 His-tRNA(His) + 60 Ile-tRNA(Ile) + 109 Leu-tRNA(Leu) + 78 Lys-tRNA(Lys) + 28 Met-tRNA(Met) + 44 Phe-tRNA(Phe) + 32 Pro-tRNA(Pro) + 107 Ser-tRNA(Ser) + 60 Thr-tRNA(Thr) + 5 Trp-tRNA(Trp) + 27 Tyr-tRNA(Tyr) + 50 Val-tRNA(Val) → 4270 H+ + 4270 phosphate + 2135 ADP + 2135 GDP + 71 tRNA(Ala) + 53 tRNA(Arg) + 75 tRNA(Asn) + 69 tRNA(Asp) + 8 tRNA(Cys) + 47 tRNA(Gln) + 74 tRNA(Glu) + 48 tRNA(Gly) + 22 tRNA(His) + 60 tRNA(Ile) + 109 tRNA(Leu) + 78 tRNA(Lys) + 28 tRNA(Met) + 44 tRNA(Phe) + 32 tRNA(Pro) + 107 tRNA(Ser) + 60 tRNA(Thr) + 5 tRNA(Trp) + 27 tRNA(Tyr) + 50 tRNA(Val) + YNL267W_peptide  (cytoplasm)

18936. r_YNL268W_peptide_translation
   2450 H2O + 1225 ATP + 1225 GTP + 54 Ala-tRNA(Ala) + 21 Arg-tRNA(Arg) + 30 Asn-tRNA(Asn) + 20 Asp-tRNA(Asp) + 6 Cys-tRNA(Cys) + 19 Gln-tRNA(Gln) + 29 Glu-tRNA(Glu) + 45 Gly-tRNA(Gly) + 9 His-tRNA(His) + 61 Ile-tRNA(Ile) + 46 Leu-tRNA(Leu) + 26 Lys-tRNA(Lys) + 13 Met-tRNA(Met) + 40 Phe-tRNA(Phe) + 23 Pro-tRNA(Pro) + 45 Ser-tRNA(Ser) + 31 Thr-tRNA(Thr) + 16 Trp-tRNA(Trp) + 27 Tyr-tRNA(Tyr) + 51 Val-tRNA(Val) → 2450 H+ + 2450 phosphate + 1225 ADP + 1225 GDP + 54 tRNA(Ala) + 21 tRNA(Arg) + 30 tRNA(Asn) + 20 tRNA(Asp) + 6 tRNA(Cys) + 19 tRNA(Gln) + 29 tRNA(Glu) + 45 tRNA(Gly) + 9 tRNA(His) + 61 tRNA(Ile) + 46 tRNA(Leu) + 26 tRNA(Lys) + 13 tRNA(Met) + 40 tRNA(Phe) + 23 tRNA(Pro) + 45 tRNA(Ser) + 31 tRNA(Thr) + 16 tRNA(Trp) + 27 tRNA(Tyr) + 51 tRNA(Val) + YNL268W_peptide  (cytoplasm)

18937. r_YNL270C_peptide_translation
   2298 H2O + 1149 ATP + 1149 GTP + 43 Ala-tRNA(Ala) + 24 Arg-tRNA(Arg) + 18 Asn-tRNA(Asn) + 18 Asp-tRNA(Asp) + 7 Cys-tRNA(Cys) + 18 Gln-tRNA(Gln) + 28 Glu-tRNA(Glu) + 44 Gly-tRNA(Gly) + 3 His-tRNA(His) + 54 Ile-tRNA(Ile) + 54 Leu-tRNA(Leu) + 24 Lys-tRNA(Lys) + 13 Met-tRNA(Met) + 45 Phe-tRNA(Phe) + 24 Pro-tRNA(Pro) + 51 Ser-tRNA(Ser) + 26 Thr-tRNA(Thr) + 16 Trp-tRNA(Trp) + 20 Tyr-tRNA(Tyr) + 44 Val-tRNA(Val) → 2298 H+ + 2298 phosphate + 1149 ADP + 1149 GDP + 43 tRNA(Ala) + 24 tRNA(Arg) + 18 tRNA(Asn) + 18 tRNA(Asp) + 7 tRNA(Cys) + 18 tRNA(Gln) + 28 tRNA(Glu) + 44 tRNA(Gly) + 3 tRNA(His) + 54 tRNA(Ile) + 54 tRNA(Leu) + 24 tRNA(Lys) + 13 tRNA(Met) + 45 tRNA(Phe) + 24 tRNA(Pro) + 51 tRNA(Ser) + 26 tRNA(Thr) + 16 tRNA(Trp) + 20 tRNA(Tyr) + 44 tRNA(Val) + YNL270C_peptide  (cytoplasm)

18938. r_YNL274C_peptide_translation
   1406 H2O + 703 ATP + 703 GTP + 21 Ala-tRNA(Ala) + 18 Arg-tRNA(Arg) + 18 Asn-tRNA(Asn) + 16 Asp-tRNA(Asp) + 4 Cys-tRNA(Cys) + 11 Gln-tRNA(Gln) + 32 Glu-tRNA(Glu) + 28 Gly-tRNA(Gly) + 11 His-tRNA(His) + 22 Ile-tRNA(Ile) + 33 Leu-tRNA(Leu) + 23 Lys-tRNA(Lys) + 7 Met-tRNA(Met) + 13 Phe-tRNA(Phe) + 18 Pro-tRNA(Pro) + 18 Ser-tRNA(Ser) + 18 Thr-tRNA(Thr) + 3 Trp-tRNA(Trp) + 5 Tyr-tRNA(Tyr) + 32 Val-tRNA(Val) → 1406 H+ + 1406 phosphate + 703 ADP + 703 GDP + 21 tRNA(Ala) + 18 tRNA(Arg) + 18 tRNA(Asn) + 16 tRNA(Asp) + 4 tRNA(Cys) + 11 tRNA(Gln) + 32 tRNA(Glu) + 28 tRNA(Gly) + 11 tRNA(His) + 22 tRNA(Ile) + 33 tRNA(Leu) + 23 tRNA(Lys) + 7 tRNA(Met) + 13 tRNA(Phe) + 18 tRNA(Pro) + 18 tRNA(Ser) + 18 tRNA(Thr) + 3 tRNA(Trp) + 5 tRNA(Tyr) + 32 tRNA(Val) + YNL274C_peptide  (cytoplasm)

18939. r_YNL275W_peptide_translation
   2310 H2O + 1155 ATP + 1155 GTP + 31 Ala-tRNA(Ala) + 23 Arg-tRNA(Arg) + 25 Asn-tRNA(Asn) + 26 Asp-tRNA(Asp) + 10 Cys-tRNA(Cys) + 18 Gln-tRNA(Gln) + 21 Glu-tRNA(Glu) + 32 Gly-tRNA(Gly) + 11 His-tRNA(His) + 44 Ile-tRNA(Ile) + 65 Leu-tRNA(Leu) + 26 Lys-tRNA(Lys) + 15 Met-tRNA(Met) + 52 Phe-tRNA(Phe) + 26 Pro-tRNA(Pro) + 48 Ser-tRNA(Ser) + 38 Thr-tRNA(Thr) + 6 Trp-tRNA(Trp) + 19 Tyr-tRNA(Tyr) + 41 Val-tRNA(Val) → 2310 H+ + 2310 phosphate + 1155 ADP + 1155 GDP + 31 tRNA(Ala) + 23 tRNA(Arg) + 25 tRNA(Asn) + 26 tRNA(Asp) + 10 tRNA(Cys) + 18 tRNA(Gln) + 21 tRNA(Glu) + 32 tRNA(Gly) + 11 tRNA(His) + 44 tRNA(Ile) + 65 tRNA(Leu) + 26 tRNA(Lys) + 15 tRNA(Met) + 52 tRNA(Phe) + 26 tRNA(Pro) + 48 tRNA(Ser) + 38 tRNA(Thr) + 6 tRNA(Trp) + 19 tRNA(Tyr) + 41 tRNA(Val) + YNL275W_peptide  (cytoplasm)

18940. r_YNL277W_peptide_translation
   1950 H2O + 975 ATP + 975 GTP + 37 Ala-tRNA(Ala) + 21 Arg-tRNA(Arg) + 20 Asn-tRNA(Asn) + 25 Asp-tRNA(Asp) + 7 Cys-tRNA(Cys) + 23 Gln-tRNA(Gln) + 32 Glu-tRNA(Glu) + 32 Gly-tRNA(Gly) + 9 His-tRNA(His) + 32 Ile-tRNA(Ile) + 41 Leu-tRNA(Leu) + 25 Lys-tRNA(Lys) + 9 Met-tRNA(Met) + 17 Phe-tRNA(Phe) + 19 Pro-tRNA(Pro) + 51 Ser-tRNA(Ser) + 32 Thr-tRNA(Thr) + 8 Trp-tRNA(Trp) + 16 Tyr-tRNA(Tyr) + 31 Val-tRNA(Val) → 1950 H+ + 1950 phosphate + 975 ADP + 975 GDP + 37 tRNA(Ala) + 21 tRNA(Arg) + 20 tRNA(Asn) + 25 tRNA(Asp) + 7 tRNA(Cys) + 23 tRNA(Gln) + 32 tRNA(Glu) + 32 tRNA(Gly) + 9 tRNA(His) + 32 tRNA(Ile) + 41 tRNA(Leu) + 25 tRNA(Lys) + 9 tRNA(Met) + 17 tRNA(Phe) + 19 tRNA(Pro) + 51 tRNA(Ser) + 32 tRNA(Thr) + 8 tRNA(Trp) + 16 tRNA(Tyr) + 31 tRNA(Val) + YNL277W_peptide  (cytoplasm)

18941. r_YNL280C_peptide_translation
   1758 H2O + 879 ATP + 879 GTP + 16 Ala-tRNA(Ala) + 18 Arg-tRNA(Arg) + 20 Asn-tRNA(Asn) + 15 Asp-tRNA(Asp) + 7 Cys-tRNA(Cys) + 14 Gln-tRNA(Gln) + 19 Glu-tRNA(Glu) + 37 Gly-tRNA(Gly) + 9 His-tRNA(His) + 36 Ile-tRNA(Ile) + 65 Leu-tRNA(Leu) + 25 Lys-tRNA(Lys) + 11 Met-tRNA(Met) + 28 Phe-tRNA(Phe) + 15 Pro-tRNA(Pro) + 23 Ser-tRNA(Ser) + 19 Thr-tRNA(Thr) + 13 Trp-tRNA(Trp) + 25 Tyr-tRNA(Tyr) + 24 Val-tRNA(Val) → 1758 H+ + 1758 phosphate + 879 ADP + 879 GDP + 16 tRNA(Ala) + 18 tRNA(Arg) + 20 tRNA(Asn) + 15 tRNA(Asp) + 7 tRNA(Cys) + 14 tRNA(Gln) + 19 tRNA(Glu) + 37 tRNA(Gly) + 9 tRNA(His) + 36 tRNA(Ile) + 65 tRNA(Leu) + 25 tRNA(Lys) + 11 tRNA(Met) + 28 tRNA(Phe) + 15 tRNA(Pro) + 23 tRNA(Ser) + 19 tRNA(Thr) + 13 tRNA(Trp) + 25 tRNA(Tyr) + 24 tRNA(Val) + YNL280C_peptide  (cytoplasm)

18942. r_YNL292W_peptide_translation
   1618 H2O + 809 ATP + 809 GTP + 25 Ala-tRNA(Ala) + 15 Arg-tRNA(Arg) + 14 Asn-tRNA(Asn) + 22 Asp-tRNA(Asp) + 2 Cys-tRNA(Cys) + 20 Gln-tRNA(Gln) + 41 Glu-tRNA(Glu) + 23 Gly-tRNA(Gly) + 8 His-tRNA(His) + 19 Ile-tRNA(Ile) + 36 Leu-tRNA(Leu) + 44 Lys-tRNA(Lys) + 8 Met-tRNA(Met) + 12 Phe-tRNA(Phe) + 15 Pro-tRNA(Pro) + 31 Ser-tRNA(Ser) + 24 Thr-tRNA(Thr) + 2 Trp-tRNA(Trp) + 12 Tyr-tRNA(Tyr) + 31 Val-tRNA(Val) → 1618 H+ + 1618 phosphate + 809 ADP + 809 GDP + 25 tRNA(Ala) + 15 tRNA(Arg) + 14 tRNA(Asn) + 22 tRNA(Asp) + 2 tRNA(Cys) + 20 tRNA(Gln) + 41 tRNA(Glu) + 23 tRNA(Gly) + 8 tRNA(His) + 19 tRNA(Ile) + 36 tRNA(Leu) + 44 tRNA(Lys) + 8 tRNA(Met) + 12 tRNA(Phe) + 15 tRNA(Pro) + 31 tRNA(Ser) + 24 tRNA(Thr) + 2 tRNA(Trp) + 12 tRNA(Tyr) + 31 tRNA(Val) + YNL292W_peptide  (cytoplasm)

18943. r_YNL315C_peptide_translation
   1278 H2O + 639 ATP + 639 GTP + 15 Ala-tRNA(Ala) + 15 Arg-tRNA(Arg) + 18 Asn-tRNA(Asn) + 14 Asp-tRNA(Asp) + 2 Cys-tRNA(Cys) + 23 Gln-tRNA(Gln) + 24 Glu-tRNA(Glu) + 11 Gly-tRNA(Gly) + 9 His-tRNA(His) + 13 Ile-tRNA(Ile) + 31 Leu-tRNA(Leu) + 29 Lys-tRNA(Lys) + 12 Met-tRNA(Met) + 16 Phe-tRNA(Phe) + 18 Pro-tRNA(Pro) + 22 Ser-tRNA(Ser) + 16 Thr-tRNA(Thr) + 4 Trp-tRNA(Trp) + 7 Tyr-tRNA(Tyr) + 20 Val-tRNA(Val) → 1278 H+ + 1278 phosphate + 639 ADP + 639 GDP + 15 tRNA(Ala) + 15 tRNA(Arg) + 18 tRNA(Asn) + 14 tRNA(Asp) + 2 tRNA(Cys) + 23 tRNA(Gln) + 24 tRNA(Glu) + 11 tRNA(Gly) + 9 tRNA(His) + 13 tRNA(Ile) + 31 tRNA(Leu) + 29 tRNA(Lys) + 12 tRNA(Met) + 16 tRNA(Phe) + 18 tRNA(Pro) + 22 tRNA(Ser) + 16 tRNA(Thr) + 4 tRNA(Trp) + 7 tRNA(Tyr) + 20 tRNA(Val) + YNL315C_peptide  (cytoplasm)

18944. r_YNL316C_peptide_translation
   1342 H2O + 671 ATP + 671 GTP + 18 Ala-tRNA(Ala) + 17 Arg-tRNA(Arg) + 21 Asn-tRNA(Asn) + 20 Asp-tRNA(Asp) + 8 Cys-tRNA(Cys) + 16 Gln-tRNA(Gln) + 21 Glu-tRNA(Glu) + 11 Gly-tRNA(Gly) + 11 His-tRNA(His) + 24 Ile-tRNA(Ile) + 33 Leu-tRNA(Leu) + 16 Lys-tRNA(Lys) + 5 Met-tRNA(Met) + 14 Phe-tRNA(Phe) + 16 Pro-tRNA(Pro) + 28 Ser-tRNA(Ser) + 21 Thr-tRNA(Thr) + 4 Trp-tRNA(Trp) + 13 Tyr-tRNA(Tyr) + 18 Val-tRNA(Val) → 1342 H+ + 1342 phosphate + 671 ADP + 671 GDP + 18 tRNA(Ala) + 17 tRNA(Arg) + 21 tRNA(Asn) + 20 tRNA(Asp) + 8 tRNA(Cys) + 16 tRNA(Gln) + 21 tRNA(Glu) + 11 tRNA(Gly) + 11 tRNA(His) + 24 tRNA(Ile) + 33 tRNA(Leu) + 16 tRNA(Lys) + 5 tRNA(Met) + 14 tRNA(Phe) + 16 tRNA(Pro) + 28 tRNA(Ser) + 21 tRNA(Thr) + 4 tRNA(Trp) + 13 tRNA(Tyr) + 18 tRNA(Val) + YNL316C_peptide  (cytoplasm)

18945. r_YNL318C_peptide_translation
   2166 H2O + 1083 ATP + 1083 GTP + 22 Ala-tRNA(Ala) + 14 Arg-tRNA(Arg) + 29 Asn-tRNA(Asn) + 17 Asp-tRNA(Asp) + 10 Cys-tRNA(Cys) + 14 Gln-tRNA(Gln) + 23 Glu-tRNA(Glu) + 43 Gly-tRNA(Gly) + 7 His-tRNA(His) + 68 Ile-tRNA(Ile) + 54 Leu-tRNA(Leu) + 27 Lys-tRNA(Lys) + 19 Met-tRNA(Met) + 37 Phe-tRNA(Phe) + 17 Pro-tRNA(Pro) + 36 Ser-tRNA(Ser) + 37 Thr-tRNA(Thr) + 11 Trp-tRNA(Trp) + 24 Tyr-tRNA(Tyr) + 32 Val-tRNA(Val) → 2166 H+ + 2166 phosphate + 1083 ADP + 1083 GDP + 22 tRNA(Ala) + 14 tRNA(Arg) + 29 tRNA(Asn) + 17 tRNA(Asp) + 10 tRNA(Cys) + 14 tRNA(Gln) + 23 tRNA(Glu) + 43 tRNA(Gly) + 7 tRNA(His) + 68 tRNA(Ile) + 54 tRNA(Leu) + 27 tRNA(Lys) + 19 tRNA(Met) + 37 tRNA(Phe) + 17 tRNA(Pro) + 36 tRNA(Ser) + 37 tRNA(Thr) + 11 tRNA(Trp) + 24 tRNA(Tyr) + 32 tRNA(Val) + YNL318C_peptide  (cytoplasm)

18946. r_YNL325C_peptide_translation
   3522 H2O + 1761 ATP + 1761 GTP + 35 Ala-tRNA(Ala) + 40 Arg-tRNA(Arg) + 54 Asn-tRNA(Asn) + 69 Asp-tRNA(Asp) + 11 Cys-tRNA(Cys) + 28 Gln-tRNA(Gln) + 53 Glu-tRNA(Glu) + 46 Gly-tRNA(Gly) + 24 His-tRNA(His) + 72 Ile-tRNA(Ile) + 76 Leu-tRNA(Leu) + 56 Lys-tRNA(Lys) + 21 Met-tRNA(Met) + 45 Phe-tRNA(Phe) + 28 Pro-tRNA(Pro) + 59 Ser-tRNA(Ser) + 61 Thr-tRNA(Thr) + 14 Trp-tRNA(Trp) + 45 Tyr-tRNA(Tyr) + 43 Val-tRNA(Val) → 3522 H+ + 3522 phosphate + 1761 ADP + 1761 GDP + 35 tRNA(Ala) + 40 tRNA(Arg) + 54 tRNA(Asn) + 69 tRNA(Asp) + 11 tRNA(Cys) + 28 tRNA(Gln) + 53 tRNA(Glu) + 46 tRNA(Gly) + 24 tRNA(His) + 72 tRNA(Ile) + 76 tRNA(Leu) + 56 tRNA(Lys) + 21 tRNA(Met) + 45 tRNA(Phe) + 28 tRNA(Pro) + 59 tRNA(Ser) + 61 tRNA(Thr) + 14 tRNA(Trp) + 45 tRNA(Tyr) + 43 tRNA(Val) + YNL325C_peptide  (cytoplasm)

18947. r_YNL331C_peptide_translation
   1510 H2O + 755 ATP + 755 GTP + 28 Ala-tRNA(Ala) + 17 Arg-tRNA(Arg) + 13 Asn-tRNA(Asn) + 19 Asp-tRNA(Asp) + 2 Cys-tRNA(Cys) + 11 Gln-tRNA(Gln) + 28 Glu-tRNA(Glu) + 32 Gly-tRNA(Gly) + 8 His-tRNA(His) + 27 Ile-tRNA(Ile) + 31 Leu-tRNA(Leu) + 27 Lys-tRNA(Lys) + 12 Met-tRNA(Met) + 14 Phe-tRNA(Phe) + 16 Pro-tRNA(Pro) + 29 Ser-tRNA(Ser) + 18 Thr-tRNA(Thr) + 9 Trp-tRNA(Trp) + 13 Tyr-tRNA(Tyr) + 23 Val-tRNA(Val) → 1510 H+ + 1510 phosphate + 755 ADP + 755 GDP + 28 tRNA(Ala) + 17 tRNA(Arg) + 13 tRNA(Asn) + 19 tRNA(Asp) + 2 tRNA(Cys) + 11 tRNA(Gln) + 28 tRNA(Glu) + 32 tRNA(Gly) + 8 tRNA(His) + 27 tRNA(Ile) + 31 tRNA(Leu) + 27 tRNA(Lys) + 12 tRNA(Met) + 14 tRNA(Phe) + 16 tRNA(Pro) + 29 tRNA(Ser) + 18 tRNA(Thr) + 9 tRNA(Trp) + 13 tRNA(Tyr) + 23 tRNA(Val) + YNL331C_peptide  (cytoplasm)

18948. r_YNL333W_peptide_translation
   1198 H2O + 599 ATP + 599 GTP + 34 Ala-tRNA(Ala) + 11 Arg-tRNA(Arg) + 7 Asn-tRNA(Asn) + 15 Asp-tRNA(Asp) + 5 Cys-tRNA(Cys) + 10 Gln-tRNA(Gln) + 26 Glu-tRNA(Glu) + 26 Gly-tRNA(Gly) + 6 His-tRNA(His) + 23 Ile-tRNA(Ile) + 23 Leu-tRNA(Leu) + 22 Lys-tRNA(Lys) + 13 Met-tRNA(Met) + 8 Phe-tRNA(Phe) + 11 Pro-tRNA(Pro) + 16 Ser-tRNA(Ser) + 14 Thr-tRNA(Thr) + 2 Trp-tRNA(Trp) + 3 Tyr-tRNA(Tyr) + 24 Val-tRNA(Val) → 1198 H+ + 1198 phosphate + 599 ADP + 599 GDP + 34 tRNA(Ala) + 11 tRNA(Arg) + 7 tRNA(Asn) + 15 tRNA(Asp) + 5 tRNA(Cys) + 10 tRNA(Gln) + 26 tRNA(Glu) + 26 tRNA(Gly) + 6 tRNA(His) + 23 tRNA(Ile) + 23 tRNA(Leu) + 22 tRNA(Lys) + 13 tRNA(Met) + 8 tRNA(Phe) + 11 tRNA(Pro) + 16 tRNA(Ser) + 14 tRNA(Thr) + 2 tRNA(Trp) + 3 tRNA(Tyr) + 24 tRNA(Val) + YNL333W_peptide  (cytoplasm)

18949. r_YNL334C_peptide_translation
   894 H2O + 447 ATP + 447 GTP + 16 Ala-tRNA(Ala) + 9 Arg-tRNA(Arg) + 13 Asn-tRNA(Asn) + 12 Asp-tRNA(Asp) + 5 Cys-tRNA(Cys) + 10 Gln-tRNA(Gln) + 15 Glu-tRNA(Glu) + 11 Gly-tRNA(Gly) + 7 His-tRNA(His) + 16 Ile-tRNA(Ile) + 19 Leu-tRNA(Leu) + 17 Lys-tRNA(Lys) + 5 Met-tRNA(Met) + 13 Phe-tRNA(Phe) + 7 Pro-tRNA(Pro) + 11 Ser-tRNA(Ser) + 10 Thr-tRNA(Thr) + 2 Trp-tRNA(Trp) + 6 Tyr-tRNA(Tyr) + 19 Val-tRNA(Val) → 894 H+ + 894 phosphate + 447 ADP + 447 GDP + 16 tRNA(Ala) + 9 tRNA(Arg) + 13 tRNA(Asn) + 12 tRNA(Asp) + 5 tRNA(Cys) + 10 tRNA(Gln) + 15 tRNA(Glu) + 11 tRNA(Gly) + 7 tRNA(His) + 16 tRNA(Ile) + 19 tRNA(Leu) + 17 tRNA(Lys) + 5 tRNA(Met) + 13 tRNA(Phe) + 7 tRNA(Pro) + 11 tRNA(Ser) + 10 tRNA(Thr) + 2 tRNA(Trp) + 6 tRNA(Tyr) + 19 tRNA(Val) + YNL334C_peptide  (cytoplasm)

18950. r_YNL335W_peptide_translation
   906 H2O + 453 ATP + 453 GTP + 18 Ala-tRNA(Ala) + 13 Arg-tRNA(Arg) + 12 Asn-tRNA(Asn) + 14 Asp-tRNA(Asp) + 3 Cys-tRNA(Cys) + 8 Gln-tRNA(Gln) + 11 Glu-tRNA(Glu) + 12 Gly-tRNA(Gly) + 6 His-tRNA(His) + 14 Ile-tRNA(Ile) + 19 Leu-tRNA(Leu) + 7 Lys-tRNA(Lys) + 4 Met-tRNA(Met) + 9 Phe-tRNA(Phe) + 11 Pro-tRNA(Pro) + 13 Ser-tRNA(Ser) + 20 Thr-tRNA(Thr) + 3 Trp-tRNA(Trp) + 9 Tyr-tRNA(Tyr) + 20 Val-tRNA(Val) → 906 H+ + 906 phosphate + 453 ADP + 453 GDP + 18 tRNA(Ala) + 13 tRNA(Arg) + 12 tRNA(Asn) + 14 tRNA(Asp) + 3 tRNA(Cys) + 8 tRNA(Gln) + 11 tRNA(Glu) + 12 tRNA(Gly) + 6 tRNA(His) + 14 tRNA(Ile) + 19 tRNA(Leu) + 7 tRNA(Lys) + 4 tRNA(Met) + 9 tRNA(Phe) + 11 tRNA(Pro) + 13 tRNA(Ser) + 20 tRNA(Thr) + 3 tRNA(Trp) + 9 tRNA(Tyr) + 20 tRNA(Val) + YNL335W_peptide  (cytoplasm)

18951. r_YNR001C_peptide_translation
   1922 H2O + 961 ATP + 961 GTP + 41 Ala-tRNA(Ala) + 21 Arg-tRNA(Arg) + 13 Asn-tRNA(Asn) + 19 Asp-tRNA(Asp) + Cys-tRNA(Cys) + 15 Gln-tRNA(Gln) + 39 Glu-tRNA(Glu) + 35 Gly-tRNA(Gly) + 13 His-tRNA(His) + 25 Ile-tRNA(Ile) + 57 Leu-tRNA(Leu) + 39 Lys-tRNA(Lys) + 6 Met-tRNA(Met) + 18 Phe-tRNA(Phe) + 23 Pro-tRNA(Pro) + 36 Ser-tRNA(Ser) + 26 Thr-tRNA(Thr) + 6 Trp-tRNA(Trp) + 20 Tyr-tRNA(Tyr) + 27 Val-tRNA(Val) → 1922 H+ + 1922 phosphate + 961 ADP + 961 GDP + 41 tRNA(Ala) + 21 tRNA(Arg) + 13 tRNA(Asn) + 19 tRNA(Asp) + tRNA(Cys) + 15 tRNA(Gln) + 39 tRNA(Glu) + 35 tRNA(Gly) + 13 tRNA(His) + 25 tRNA(Ile) + 57 tRNA(Leu) + 39 tRNA(Lys) + 6 tRNA(Met) + 18 tRNA(Phe) + 23 tRNA(Pro) + 36 tRNA(Ser) + 26 tRNA(Thr) + 6 tRNA(Trp) + 20 tRNA(Tyr) + 27 tRNA(Val) + YNR001C_peptide  (cytoplasm)

18952. r_YNR008W_peptide_translation
   2650 H2O + 1325 ATP + 1325 GTP + 34 Ala-tRNA(Ala) + 37 Arg-tRNA(Arg) + 41 Asn-tRNA(Asn) + 44 Asp-tRNA(Asp) + 5 Cys-tRNA(Cys) + 22 Gln-tRNA(Gln) + 41 Glu-tRNA(Glu) + 54 Gly-tRNA(Gly) + 22 His-tRNA(His) + 37 Ile-tRNA(Ile) + 55 Leu-tRNA(Leu) + 39 Lys-tRNA(Lys) + 23 Met-tRNA(Met) + 31 Phe-tRNA(Phe) + 27 Pro-tRNA(Pro) + 51 Ser-tRNA(Ser) + 23 Thr-tRNA(Thr) + 16 Trp-tRNA(Trp) + 24 Tyr-tRNA(Tyr) + 36 Val-tRNA(Val) → 2650 H+ + 2650 phosphate + 1325 ADP + 1325 GDP + 34 tRNA(Ala) + 37 tRNA(Arg) + 41 tRNA(Asn) + 44 tRNA(Asp) + 5 tRNA(Cys) + 22 tRNA(Gln) + 41 tRNA(Glu) + 54 tRNA(Gly) + 22 tRNA(His) + 37 tRNA(Ile) + 55 tRNA(Leu) + 39 tRNA(Lys) + 23 tRNA(Met) + 31 tRNA(Phe) + 27 tRNA(Pro) + 51 tRNA(Ser) + 23 tRNA(Thr) + 16 tRNA(Trp) + 24 tRNA(Tyr) + 36 tRNA(Val) + YNR008W_peptide  (cytoplasm)